modelSCE_BGL (edkerk/pcSecYeastSpecies): Reactions with no subsystem (part 68 of 132)
Organism: Saccharomyces cerevisiae S288C
21256 reactions and 874 genes.

12792. CL (1-16:0, 2-16:1, 3-16:0, 4-16:1) phospholipase (1-position), mitochondrial membrane (r_2584)
   H2O + cardiolipin (1-16:0, 2-16:1, 3-16:0, 4-16:1) => H+ + monolysocardiolipin (2-16:1, 3-16:0, 4-16:1) + palmitate  (mitochondrial membrane)
   Genes: CLD1

12793. CL (1-16:0, 2-16:1, 3-16:0, 4-16:1) phospholipase (3-position), mitochondrial membrane (r_2602)
   H2O + cardiolipin (1-16:0, 2-16:1, 3-16:0, 4-16:1) => H+ + palmitate + monolysocardiolipin (1-16:0, 2-16:1, 4-16:1)  (mitochondrial membrane)
   Genes: CLD1

12794. CL synthase (1-16:1, 2-16:1, 3-16:0, 4-16:1), mitochondrial membrane (r_2554)
   CDP-diacylglycerol (1-16:1, 2-16:1) + phosphatidylglycerol (1-16:0, 2-16:1) => H+ + CMP + cardiolipin (1-16:1, 2-16:1, 3-16:0, 4-16:1)  (mitochondrial membrane)
   Genes: CRD1

12795. CL synthase (1-18:0, 2-16:1, 3-16:0, 4-16:1), mitochondrial membrane (r_2560)
   CDP-diacylglycerol (1-18:0, 2-16:1) + phosphatidylglycerol (1-16:0, 2-16:1) => H+ + CMP + cardiolipin (1-18:0, 2-16:1, 3-16:0, 4-16:1)  (mitochondrial membrane)
   Genes: CRD1

12796. CL (1-18:0, 2-16:1, 3-16:0, 4-16:1) phospholipase (1-position), mitochondrial membrane (r_2590)
   H2O + cardiolipin (1-18:0, 2-16:1, 3-16:0, 4-16:1) => H+ + monolysocardiolipin (2-16:1, 3-16:0, 4-16:1) + stearate  (mitochondrial membrane)
   Genes: CLD1

12797. CL (1-18:0, 2-16:1, 3-16:0, 4-16:1) phospholipase (3-position), mitochondrial membrane (r_2608)
   H2O + cardiolipin (1-18:0, 2-16:1, 3-16:0, 4-16:1) => H+ + palmitate + monolysocardiolipin (1-18:0, 2-16:1, 4-16:1)  (mitochondrial membrane)
   Genes: CLD1

12798. CL synthase (1-18:1, 2-16:1, 3-16:0, 4-16:1), mitochondrial membrane (r_2566)
   CDP-diacylglycerol (1-18:1, 2-16:1) + phosphatidylglycerol (1-16:0, 2-16:1) => H+ + CMP + cardiolipin (1-18:1, 2-16:1, 3-16:0, 4-16:1)  (mitochondrial membrane)
   Genes: CRD1

12799. CL synthase (1-16:0, 2-18:1, 3-16:0, 4-16:1), mitochondrial membrane (r_2572)
   CDP-diacylglycerol (1-16:0, 2-18:1) + phosphatidylglycerol (1-16:0, 2-16:1) => H+ + CMP + cardiolipin (1-16:0, 2-18:1, 3-16:0, 4-16:1)  (mitochondrial membrane)
   Genes: CRD1

12800. CL (1-16:0, 2-18:1, 3-16:0, 4-16:1) phospholipase (1-position), mitochondrial membrane (r_2596)
   H2O + cardiolipin (1-16:0, 2-18:1, 3-16:0, 4-16:1) => H+ + palmitate + monolysocardiolipin (2-18:1, 3-16:0, 4-16:1)  (mitochondrial membrane)
   Genes: CLD1

12801. CL (1-16:0, 2-18:1, 3-16:0, 4-16:1) phospholipase (3-position), mitochondrial membrane (r_2614)
   H2O + cardiolipin (1-16:0, 2-18:1, 3-16:0, 4-16:1) => H+ + palmitate + monolysocardiolipin (1-16:0, 2-18:1, 4-16:1)  (mitochondrial membrane)
   Genes: CLD1

12802. CL synthase (1-16:1, 2-18:1, 3-16:0, 4-16:1), mitochondrial membrane (r_2578)
   CDP-diacylglycerol (1-16:1, 2-18:1) + phosphatidylglycerol (1-16:0, 2-16:1) => H+ + CMP + cardiolipin (1-16:1, 2-18:1, 3-16:0, 4-16:1)  (mitochondrial membrane)
   Genes: CRD1

12803. PG phospholipase C (1-16:0, 2-16:1), mitochondrial membrane (r_3098)
   H2O + phosphatidylglycerol (1-16:0, 2-16:1) => H+ + glycerol 3-phosphate + diglyceride (1-16:0, 2-16:1)  (mitochondrial membrane)
   Genes: PGC1

12804. phosphatidylglycerolphosphate synthase (1-16:1, 2-16:1), mitochondrial membrane (r_2537)
   CDP-diacylglycerol (1-16:1, 2-16:1) + glycerol 3-phosphate => H+ + CMP + 3-(3-sn-phosphatidyl)-sn-glycerol 1-phosphate (1-16:1, 2-16:1)  (mitochondrial membrane)
   Genes: PGS1

12805. PGP phosphatase (1-16:1, 2-16:1), mitochondrial membrane (r_2543)
   3-(3-sn-phosphatidyl)-sn-glycerol 1-phosphate (1-16:1, 2-16:1) + H2O => phosphate + phosphatidylglycerol (1-16:1, 2-16:1)  (mitochondrial membrane)
   Genes: GEP4

12806. CL synthase (1-16:0, 2-16:1, 3-16:1, 4-16:1), mitochondrial membrane (r_2549)
   CDP-diacylglycerol (1-16:0, 2-16:1) + phosphatidylglycerol (1-16:1, 2-16:1) => H+ + CMP + cardiolipin (1-16:0, 2-16:1, 3-16:1, 4-16:1)  (mitochondrial membrane)
   Genes: CRD1

12807. CL synthase (1-16:1, 2-16:1, 3-16:1, 4-16:1), mitochondrial membrane (r_2555)
   CDP-diacylglycerol (1-16:1, 2-16:1) + phosphatidylglycerol (1-16:1, 2-16:1) => H+ + CMP + cardiolipin (1-16:1, 2-16:1, 3-16:1, 4-16:1)  (mitochondrial membrane)
   Genes: CRD1

12808. CL synthase (1-18:0, 2-16:1, 3-16:1, 4-16:1), mitochondrial membrane (r_2561)
   CDP-diacylglycerol (1-18:0, 2-16:1) + phosphatidylglycerol (1-16:1, 2-16:1) => H+ + CMP + cardiolipin (1-18:0, 2-16:1, 3-16:1, 4-16:1)  (mitochondrial membrane)
   Genes: CRD1

12809. CL synthase (1-18:1, 2-16:1, 3-16:1, 4-16:1), mitochondrial membrane (r_2567)
   CDP-diacylglycerol (1-18:1, 2-16:1) + phosphatidylglycerol (1-16:1, 2-16:1) => H+ + CMP + cardiolipin (1-18:1, 2-16:1, 3-16:1, 4-16:1)  (mitochondrial membrane)
   Genes: CRD1

12810. CL synthase (1-16:0, 2-18:1, 3-16:1, 4-16:1), mitochondrial membrane (r_2573)
   CDP-diacylglycerol (1-16:0, 2-18:1) + phosphatidylglycerol (1-16:1, 2-16:1) => H+ + CMP + cardiolipin (1-16:0, 2-18:1, 3-16:1, 4-16:1)  (mitochondrial membrane)
   Genes: CRD1

12811. CL synthase (1-16:1, 2-18:1, 3-16:1, 4-16:1), mitochondrial membrane (r_2579)
   CDP-diacylglycerol (1-16:1, 2-18:1) + phosphatidylglycerol (1-16:1, 2-16:1) => H+ + CMP + cardiolipin (1-16:1, 2-18:1, 3-16:1, 4-16:1)  (mitochondrial membrane)
   Genes: CRD1

12812. PG phospholipase C (1-16:1, 2-16:1), mitochondrial membrane (r_3099)
   H2O + phosphatidylglycerol (1-16:1, 2-16:1) => H+ + glycerol 3-phosphate + diglyceride (1-16:1, 2-16:1)  (mitochondrial membrane)
   Genes: PGC1

12813. phosphatidylglycerolphosphate synthase (1-18:0, 2-16:1), mitochondrial membrane (r_2538)
   CDP-diacylglycerol (1-18:0, 2-16:1) + glycerol 3-phosphate => H+ + CMP + 3-(3-sn-phosphatidyl)-sn-glycerol 1-phosphate (1-18:0, 2-16:1)  (mitochondrial membrane)
   Genes: PGS1

12814. PGP phosphatase (1-18:0, 2-16:1), mitochondrial membrane (r_2544)
   3-(3-sn-phosphatidyl)-sn-glycerol 1-phosphate (1-18:0, 2-16:1) + H2O => phosphate + phosphatidylglycerol (1-18:0, 2-16:1)  (mitochondrial membrane)
   Genes: GEP4

12815. CL synthase (1-16:0, 2-16:1, 3-18:0, 4-16:1), mitochondrial membrane (r_2550)
   CDP-diacylglycerol (1-16:0, 2-16:1) + phosphatidylglycerol (1-18:0, 2-16:1) => H+ + CMP + cardiolipin (1-16:0, 2-16:1, 3-18:0, 4-16:1)  (mitochondrial membrane)
   Genes: CRD1

12816. CL (1-16:0, 2-16:1, 3-18:0, 4-16:1) phospholipase (1-position), mitochondrial membrane (r_2586)
   H2O + cardiolipin (1-16:0, 2-16:1, 3-18:0, 4-16:1) => H+ + palmitate + monolysocardiolipin (2-16:1, 3-18:0, 4-16:1)  (mitochondrial membrane)
   Genes: CLD1

12817. CL (1-16:0, 2-16:1, 3-18:0, 4-16:1) phospholipase (3-position), mitochondrial membrane (r_2603)
   H2O + cardiolipin (1-16:0, 2-16:1, 3-18:0, 4-16:1) => H+ + stearate + monolysocardiolipin (1-16:0, 2-16:1, 4-16:1)  (mitochondrial membrane)
   Genes: CLD1

12818. CL synthase (1-16:1, 2-16:1, 3-18:0, 4-16:1), mitochondrial membrane (r_2556)
   CDP-diacylglycerol (1-16:1, 2-16:1) + phosphatidylglycerol (1-18:0, 2-16:1) => H+ + CMP + cardiolipin (1-16:1, 2-16:1, 3-18:0, 4-16:1)  (mitochondrial membrane)
   Genes: CRD1

12819. CL synthase (1-18:0, 2-16:1, 3-18:0, 4-16:1), mitochondrial membrane (r_2562)
   CDP-diacylglycerol (1-18:0, 2-16:1) + phosphatidylglycerol (1-18:0, 2-16:1) => H+ + CMP + cardiolipin (1-18:0, 2-16:1, 3-18:0, 4-16:1)  (mitochondrial membrane)
   Genes: CRD1

12820. CL (1-18:0, 2-16:1, 3-18:0, 4-16:1) phospholipase (1-position), mitochondrial membrane (r_2592)
   H2O + cardiolipin (1-18:0, 2-16:1, 3-18:0, 4-16:1) => H+ + monolysocardiolipin (2-16:1, 3-18:0, 4-16:1) + stearate  (mitochondrial membrane)
   Genes: CLD1

12821. CL (1-18:0, 2-16:1, 3-18:0, 4-16:1) phospholipase (3-position), mitochondrial membrane (r_2609)
   H2O + cardiolipin (1-18:0, 2-16:1, 3-18:0, 4-16:1) => H+ + stearate + monolysocardiolipin (1-18:0, 2-16:1, 4-16:1)  (mitochondrial membrane)
   Genes: CLD1

12822. CL synthase (1-18:1, 2-16:1, 3-18:0, 4-16:1), mitochondrial membrane (r_2568)
   CDP-diacylglycerol (1-18:1, 2-16:1) + phosphatidylglycerol (1-18:0, 2-16:1) => H+ + CMP + cardiolipin (1-18:1, 2-16:1, 3-18:0, 4-16:1)  (mitochondrial membrane)
   Genes: CRD1

12823. CL synthase (1-16:0, 2-18:1, 3-18:0, 4-16:1), mitochondrial membrane (r_2574)
   CDP-diacylglycerol (1-16:0, 2-18:1) + phosphatidylglycerol (1-18:0, 2-16:1) => H+ + CMP + cardiolipin (1-16:0, 2-18:1, 3-18:0, 4-16:1)  (mitochondrial membrane)
   Genes: CRD1

12824. CL (1-16:0, 2-18:1, 3-18:0, 4-16:1) phospholipase (1-position), mitochondrial membrane (r_2598)
   H2O + cardiolipin (1-16:0, 2-18:1, 3-18:0, 4-16:1) => H+ + palmitate + monolysocardiolipin (2-18:1, 3-18:0, 4-16:1)  (mitochondrial membrane)
   Genes: CLD1

12825. CL (1-16:0, 2-18:1, 3-18:0, 4-16:1) phospholipase (3-position), mitochondrial membrane (r_2615)
   H2O + cardiolipin (1-16:0, 2-18:1, 3-18:0, 4-16:1) => H+ + stearate + monolysocardiolipin (1-16:0, 2-18:1, 4-16:1)  (mitochondrial membrane)
   Genes: CLD1

12826. CL synthase (1-16:1, 2-18:1, 3-18:0, 4-16:1), mitochondrial membrane (r_2580)
   CDP-diacylglycerol (1-16:1, 2-18:1) + phosphatidylglycerol (1-18:0, 2-16:1) => H+ + CMP + cardiolipin (1-16:1, 2-18:1, 3-18:0, 4-16:1)  (mitochondrial membrane)
   Genes: CRD1

12827. PG phospholipase C (1-18:0, 2-16:1), mitochondrial membrane (r_3100)
   H2O + phosphatidylglycerol (1-18:0, 2-16:1) => H+ + glycerol 3-phosphate + diglyceride (1-18:0, 2-16:1)  (mitochondrial membrane)
   Genes: PGC1

12828. phosphatidylglycerolphosphate synthase (1-18:1, 2-16:1), mitochondrial membrane (r_2539)
   CDP-diacylglycerol (1-18:1, 2-16:1) + glycerol 3-phosphate => H+ + CMP + 3-(3-sn-phosphatidyl)-sn-glycerol 1-phosphate (1-18:1, 2-16:1)  (mitochondrial membrane)
   Genes: PGS1

12829. PGP phosphatase (1-18:1, 2-16:1), mitochondrial membrane (r_2545)
   3-(3-sn-phosphatidyl)-sn-glycerol 1-phosphate (1-18:1, 2-16:1) + H2O => phosphate + phosphatidylglycerol (1-18:1, 2-16:1)  (mitochondrial membrane)
   Genes: GEP4

12830. CL synthase (1-16:0, 2-16:1, 3-18:1, 4-16:1), mitochondrial membrane (r_2551)
   CDP-diacylglycerol (1-16:0, 2-16:1) + phosphatidylglycerol (1-18:1, 2-16:1) => H+ + CMP + cardiolipin (1-16:0, 2-16:1, 3-18:1, 4-16:1)  (mitochondrial membrane)
   Genes: CRD1

12831. CL synthase (1-16:1, 2-16:1, 3-18:1, 4-16:1), mitochondrial membrane (r_2557)
   CDP-diacylglycerol (1-16:1, 2-16:1) + phosphatidylglycerol (1-18:1, 2-16:1) => H+ + CMP + cardiolipin (1-16:1, 2-16:1, 3-18:1, 4-16:1)  (mitochondrial membrane)
   Genes: CRD1

12832. CL synthase (1-18:0, 2-16:1, 3-18:1, 4-16:1), mitochondrial membrane (r_2563)
   CDP-diacylglycerol (1-18:0, 2-16:1) + phosphatidylglycerol (1-18:1, 2-16:1) => H+ + CMP + cardiolipin (1-18:0, 2-16:1, 3-18:1, 4-16:1)  (mitochondrial membrane)
   Genes: CRD1

12833. CL synthase (1-18:1, 2-16:1, 3-18:1, 4-16:1), mitochondrial membrane (r_2569)
   CDP-diacylglycerol (1-18:1, 2-16:1) + phosphatidylglycerol (1-18:1, 2-16:1) => H+ + CMP + cardiolipin (1-18:1, 2-16:1, 3-18:1, 4-16:1)  (mitochondrial membrane)
   Genes: CRD1

12834. CL synthase (1-16:0, 2-18:1, 3-18:1, 4-16:1), mitochondrial membrane (r_2575)
   CDP-diacylglycerol (1-16:0, 2-18:1) + phosphatidylglycerol (1-18:1, 2-16:1) => H+ + CMP + cardiolipin (1-16:0, 2-18:1, 3-18:1, 4-16:1)  (mitochondrial membrane)
   Genes: CRD1

12835. CL synthase (1-16:1, 2-18:1, 3-18:1, 4-16:1), mitochondrial membrane (r_2581)
   CDP-diacylglycerol (1-16:1, 2-18:1) + phosphatidylglycerol (1-18:1, 2-16:1) => H+ + CMP + cardiolipin (1-16:1, 2-18:1, 3-18:1, 4-16:1)  (mitochondrial membrane)
   Genes: CRD1

12836. PG phospholipase C (1-18:1, 2-16:1), mitochondrial membrane (r_3101)
   H2O + phosphatidylglycerol (1-18:1, 2-16:1) => H+ + glycerol 3-phosphate + diglyceride (1-18:1, 2-16:1)  (mitochondrial membrane)
   Genes: PGC1

12837. phosphatidylglycerolphosphate synthase (1-16:0, 2-18:1), mitochondrial membrane (r_2540)
   CDP-diacylglycerol (1-16:0, 2-18:1) + glycerol 3-phosphate => H+ + CMP + 3-(3-sn-phosphatidyl)-sn-glycerol 1-phosphate (1-16:0, 2-18:1)  (mitochondrial membrane)
   Genes: PGS1

12838. PGP phosphatase (1-16:0, 2-18:1), mitochondrial membrane (r_2546)
   3-(3-sn-phosphatidyl)-sn-glycerol 1-phosphate (1-16:0, 2-18:1) + H2O => phosphate + phosphatidylglycerol (1-16:0, 2-18:1)  (mitochondrial membrane)
   Genes: GEP4

12839. CL synthase (1-16:0, 2-16:1, 3-16:0, 4-18:1), mitochondrial membrane (r_2552)
   CDP-diacylglycerol (1-16:0, 2-16:1) + phosphatidylglycerol (1-16:0, 2-18:1) => H+ + CMP + cardiolipin (1-16:0, 2-16:1, 3-16:0, 4-18:1)  (mitochondrial membrane)
   Genes: CRD1

12840. CL (1-16:0, 2-16:1, 3-16:0, 4-18:1) phospholipase (1-position), mitochondrial membrane (r_2588)
   H2O + cardiolipin (1-16:0, 2-16:1, 3-16:0, 4-18:1) => H+ + palmitate + monolysocardiolipin (2-16:1, 3-16:0, 4-18:1)  (mitochondrial membrane)
   Genes: CLD1

12841. CL (1-16:0, 2-16:1, 3-16:0, 4-18:1) phospholipase (3-position), mitochondrial membrane (r_2604)
   H2O + cardiolipin (1-16:0, 2-16:1, 3-16:0, 4-18:1) => H+ + palmitate + monolysocardiolipin (1-16:0, 2-16:1, 4-18:1)  (mitochondrial membrane)
   Genes: CLD1

12842. CL synthase (1-16:1, 2-16:1, 3-16:0, 4-18:1), mitochondrial membrane (r_2558)
   CDP-diacylglycerol (1-16:1, 2-16:1) + phosphatidylglycerol (1-16:0, 2-18:1) => H+ + CMP + cardiolipin (1-16:1, 2-16:1, 3-16:0, 4-18:1)  (mitochondrial membrane)
   Genes: CRD1

12843. CL synthase (1-18:0, 2-16:1, 3-16:0, 4-18:1), mitochondrial membrane (r_2564)
   CDP-diacylglycerol (1-18:0, 2-16:1) + phosphatidylglycerol (1-16:0, 2-18:1) => H+ + CMP + cardiolipin (1-18:0, 2-16:1, 3-16:0, 4-18:1)  (mitochondrial membrane)
   Genes: CRD1

12844. CL (1-18:0, 2-16:1, 3-16:0, 4-18:1) phospholipase (1-position), mitochondrial membrane (r_2594)
   H2O + cardiolipin (1-18:0, 2-16:1, 3-16:0, 4-18:1) => H+ + monolysocardiolipin (2-16:1, 3-16:0, 4-18:1) + stearate  (mitochondrial membrane)
   Genes: CLD1

12845. CL (1-18:0, 2-16:1, 3-16:0, 4-18:1) phospholipase (3-position), mitochondrial membrane (r_2610)
   H2O + cardiolipin (1-18:0, 2-16:1, 3-16:0, 4-18:1) => H+ + palmitate + monolysocardiolipin (1-18:0, 2-16:1, 4-18:1)  (mitochondrial membrane)
   Genes: CLD1

12846. CL synthase (1-18:1, 2-16:1, 3-16:0, 4-18:1), mitochondrial membrane (r_2570)
   CDP-diacylglycerol (1-18:1, 2-16:1) + phosphatidylglycerol (1-16:0, 2-18:1) => H+ + CMP + cardiolipin (1-18:1, 2-16:1, 3-16:0, 4-18:1)  (mitochondrial membrane)
   Genes: CRD1

12847. CL synthase (1-16:0, 2-18:1, 3-16:0, 4-18:1), mitochondrial membrane (r_2576)
   CDP-diacylglycerol (1-16:0, 2-18:1) + phosphatidylglycerol (1-16:0, 2-18:1) => H+ + CMP + cardiolipin (1-16:0, 2-18:1, 3-16:0, 4-18:1)  (mitochondrial membrane)
   Genes: CRD1

12848. CL (1-16:0, 2-18:1, 3-16:0, 4-18:1) phospholipase (1-position), mitochondrial membrane (r_2600)
   H2O + cardiolipin (1-16:0, 2-18:1, 3-16:0, 4-18:1) => H+ + palmitate + monolysocardiolipin (2-18:1, 3-16:0, 4-18:1)  (mitochondrial membrane)
   Genes: CLD1

12849. CL (1-16:0, 2-18:1, 3-16:0, 4-18:1) phospholipase (3-position), mitochondrial membrane (r_2616)
   H2O + cardiolipin (1-16:0, 2-18:1, 3-16:0, 4-18:1) => H+ + palmitate + monolysocardiolipin (1-16:0, 2-18:1, 4-18:1)  (mitochondrial membrane)
   Genes: CLD1

12850. CL synthase (1-16:1, 2-18:1, 3-16:0, 4-18:1), mitochondrial membrane (r_2582)
   CDP-diacylglycerol (1-16:1, 2-18:1) + phosphatidylglycerol (1-16:0, 2-18:1) => H+ + CMP + cardiolipin (1-16:1, 2-18:1, 3-16:0, 4-18:1)  (mitochondrial membrane)
   Genes: CRD1

12851. PG phospholipase C (1-16:0, 2-18:1), mitochondrial membrane (r_3102)
   H2O + phosphatidylglycerol (1-16:0, 2-18:1) => H+ + glycerol 3-phosphate + diglyceride (1-16:0, 2-18:1)  (mitochondrial membrane)
   Genes: PGC1

12852. DGPP phosphatase (1-16:0, 2-16:1), vacuolar membrane (r_3224)
   H2O + 1,2-diacylglycerol 3-diphosphate (1-16:0, 2-16:1) => phosphatidate (1-16:0, 2-16:1) + phosphate + H+  (vacuolar membrane)
   Genes: DPP1

12853. PA kinase (1-16:0, 2-16:1), vacuolar membrane (r_3340)
   phosphatidate (1-16:0, 2-16:1) + ATP <=> ADP + 1,2-diacylglycerol 3-diphosphate (1-16:0, 2-16:1)  (vacuolar membrane)

12854. DGPP phosphatase (1-16:1, 2-16:1), vacuolar membrane (r_3225)
   H2O + 1,2-diacylglycerol 3-diphosphate (1-16:1, 2-16:1) => phosphate + phosphatidate (1-16:1, 2-16:1) + H+  (vacuolar membrane)
   Genes: DPP1

12855. PA kinase (1-16:1, 2-16:1), vacuolar membrane (r_3341)
   phosphatidate (1-16:1, 2-16:1) + ATP <=> ADP + 1,2-diacylglycerol 3-diphosphate (1-16:1, 2-16:1)  (vacuolar membrane)

12856. DGPP phosphatase (1-18:0, 2-16:1), vacuolar membrane (r_3226)
   H2O + 1,2-diacylglycerol 3-diphosphate (1-18:0, 2-16:1) => phosphate + phosphatidate (1-18:0, 2-16:1) + H+  (vacuolar membrane)
   Genes: DPP1

12857. PA kinase (1-18:0, 2-16:1), vacuolar membrane (r_3342)
   phosphatidate (1-18:0, 2-16:1) + ATP <=> ADP + 1,2-diacylglycerol 3-diphosphate (1-18:0, 2-16:1)  (vacuolar membrane)

12858. DGPP phosphatase (1-18:1, 2-16:1), vacuolar membrane (r_3227)
   H2O + 1,2-diacylglycerol 3-diphosphate (1-18:1, 2-16:1) => phosphate + phosphatidate (1-18:1, 2-16:1) + H+  (vacuolar membrane)
   Genes: DPP1

12859. PA kinase (1-18:1, 2-16:1), vacuolar membrane (r_3343)
   phosphatidate (1-18:1, 2-16:1) + ATP <=> ADP + 1,2-diacylglycerol 3-diphosphate (1-18:1, 2-16:1)  (vacuolar membrane)

12860. DGPP phosphatase (1-16:0, 2-18:1), vacuolar membrane (r_3228)
   H2O + 1,2-diacylglycerol 3-diphosphate (1-16:0, 2-18:1) => phosphate + phosphatidate (1-16:0, 2-18:1) + H+  (vacuolar membrane)
   Genes: DPP1

12861. PA kinase (1-16:0, 2-18:1), vacuolar membrane (r_3344)
   phosphatidate (1-16:0, 2-18:1) + ATP <=> ADP + 1,2-diacylglycerol 3-diphosphate (1-16:0, 2-18:1)  (vacuolar membrane)

12862. DGPP phosphatase (1-16:1, 2-18:1), vacuolar membrane (r_3229)
   H2O + 1,2-diacylglycerol 3-diphosphate (1-16:1, 2-18:1) => phosphate + phosphatidate (1-16:1, 2-18:1) + H+  (vacuolar membrane)
   Genes: DPP1

12863. PA kinase (1-16:1, 2-18:1), vacuolar membrane (r_3345)
   phosphatidate (1-16:1, 2-18:1) + ATP <=> ADP + 1,2-diacylglycerol 3-diphosphate (1-16:1, 2-18:1)  (vacuolar membrane)

12864. DGPP phosphatase (1-18:0, 2-18:1), vacuolar membrane (r_3230)
   H2O + 1,2-diacylglycerol 3-diphosphate (1-18:0, 2-18:1) => phosphate + phosphatidate (1-18:0, 2-18:1) + H+  (vacuolar membrane)
   Genes: DPP1

12865. PA kinase (1-18:0, 2-18:1), vacuolar membrane (r_3346)
   phosphatidate (1-18:0, 2-18:1) + ATP <=> ADP + 1,2-diacylglycerol 3-diphosphate (1-18:0, 2-18:1)  (vacuolar membrane)

12866. DGPP phosphatase (1-18:1, 2-18:1), vacuolar membrane (r_3231)
   H2O + 1,2-diacylglycerol 3-diphosphate (1-18:1, 2-18:1) => phosphate + phosphatidate (1-18:1, 2-18:1) + H+  (vacuolar membrane)
   Genes: DPP1

12867. PA kinase (1-18:1, 2-18:1), vacuolar membrane (r_3347)
   phosphatidate (1-18:1, 2-18:1) + ATP <=> ADP + 1,2-diacylglycerol 3-diphosphate (1-18:1, 2-18:1)  (vacuolar membrane)

12868. DGPP phosphatase (1-16:0, 2-16:1), Golgi membrane (r_3232)
   H2O + 1,2-diacylglycerol 3-diphosphate (1-16:0, 2-16:1) => phosphatidate (1-16:0, 2-16:1) + phosphate + H+  (Golgi membrane)
   Genes: LPP1

12869. PA kinase (1-16:0, 2-16:1), Golgi membrane (r_3332)
   phosphatidate (1-16:0, 2-16:1) + ATP <=> ADP + 1,2-diacylglycerol 3-diphosphate (1-16:0, 2-16:1)  (Golgi membrane)

12870. DGPP phosphatase (1-16:1, 2-16:1), Golgi membrane (r_3233)
   H2O + 1,2-diacylglycerol 3-diphosphate (1-16:1, 2-16:1) => phosphate + phosphatidate (1-16:1, 2-16:1) + H+  (Golgi membrane)
   Genes: LPP1

12871. PA kinase (1-16:1, 2-16:1), Golgi membrane (r_3333)
   phosphatidate (1-16:1, 2-16:1) + ATP <=> ADP + 1,2-diacylglycerol 3-diphosphate (1-16:1, 2-16:1)  (Golgi membrane)

12872. DGPP phosphatase (1-18:0, 2-16:1), Golgi membrane (r_3234)
   H2O + 1,2-diacylglycerol 3-diphosphate (1-18:0, 2-16:1) => phosphate + phosphatidate (1-18:0, 2-16:1) + H+  (Golgi membrane)
   Genes: LPP1

12873. PA kinase (1-18:0, 2-16:1), Golgi membrane (r_3334)
   phosphatidate (1-18:0, 2-16:1) + ATP <=> ADP + 1,2-diacylglycerol 3-diphosphate (1-18:0, 2-16:1)  (Golgi membrane)

12874. DGPP phosphatase (1-18:1, 2-16:1), Golgi membrane (r_3235)
   H2O + 1,2-diacylglycerol 3-diphosphate (1-18:1, 2-16:1) => phosphate + phosphatidate (1-18:1, 2-16:1) + H+  (Golgi membrane)
   Genes: LPP1

12875. PA kinase (1-18:1, 2-16:1), Golgi membrane (r_3335)
   phosphatidate (1-18:1, 2-16:1) + ATP <=> ADP + 1,2-diacylglycerol 3-diphosphate (1-18:1, 2-16:1)  (Golgi membrane)

12876. DGPP phosphatase (1-16:0, 2-18:1), Golgi membrane (r_3236)
   H2O + 1,2-diacylglycerol 3-diphosphate (1-16:0, 2-18:1) => phosphate + phosphatidate (1-16:0, 2-18:1) + H+  (Golgi membrane)
   Genes: LPP1

12877. PA kinase (1-16:0, 2-18:1), Golgi membrane (r_3336)
   phosphatidate (1-16:0, 2-18:1) + ATP <=> ADP + 1,2-diacylglycerol 3-diphosphate (1-16:0, 2-18:1)  (Golgi membrane)

12878. DGPP phosphatase (1-16:1, 2-18:1), Golgi membrane (r_3237)
   H2O + 1,2-diacylglycerol 3-diphosphate (1-16:1, 2-18:1) => phosphate + phosphatidate (1-16:1, 2-18:1) + H+  (Golgi membrane)
   Genes: LPP1

12879. PA kinase (1-16:1, 2-18:1), Golgi membrane (r_3337)
   phosphatidate (1-16:1, 2-18:1) + ATP <=> ADP + 1,2-diacylglycerol 3-diphosphate (1-16:1, 2-18:1)  (Golgi membrane)

12880. DGPP phosphatase (1-18:0, 2-18:1), Golgi membrane (r_3238)
   H2O + 1,2-diacylglycerol 3-diphosphate (1-18:0, 2-18:1) => phosphate + phosphatidate (1-18:0, 2-18:1) + H+  (Golgi membrane)
   Genes: LPP1

12881. PA kinase (1-18:0, 2-18:1), Golgi membrane (r_3338)
   phosphatidate (1-18:0, 2-18:1) + ATP <=> ADP + 1,2-diacylglycerol 3-diphosphate (1-18:0, 2-18:1)  (Golgi membrane)

12882. DGPP phosphatase (1-18:1, 2-18:1), Golgi membrane (r_3239)
   H2O + 1,2-diacylglycerol 3-diphosphate (1-18:1, 2-18:1) => phosphate + phosphatidate (1-18:1, 2-18:1) + H+  (Golgi membrane)
   Genes: LPP1

12883. PA kinase (1-18:1, 2-18:1), Golgi membrane (r_3339)
   phosphatidate (1-18:1, 2-18:1) + ATP <=> ADP + 1,2-diacylglycerol 3-diphosphate (1-18:1, 2-18:1)  (Golgi membrane)

12884. oxalate:CoA ligase (AMP-forming) (r_4164_fwd)
   CoA + ATP + Oxalate => AMP + diphosphate + Oxalyl-CoA  (peroxisome)
   Genes: PCS60

12885. oxalate:CoA ligase (AMP-forming) (r_4164_rvs)
   AMP + diphosphate + Oxalyl-CoA => CoA + ATP + Oxalate  (peroxisome)
   Genes: PCS60

12886. Putative aryl-alcohol dehydrogenase AAD3 (EC 1.1.1.-) (r_4175_1_fwd)
   NAD + 3-chlorobenzyl alcohol => H+ + NADH + 3-chlorobenzaldehyde  (cytoplasm)
   Genes: AAD3

12887. Putative aryl-alcohol dehydrogenase AAD3 (EC 1.1.1.-) (r_4175_1_rvs)
   H+ + NADH + 3-chlorobenzaldehyde => NAD + 3-chlorobenzyl alcohol  (cytoplasm)
   Genes: AAD3

12888. Putative aryl-alcohol dehydrogenase AAD3 (EC 1.1.1.-) (r_4175_2_fwd)
   NAD + 3-chlorobenzyl alcohol => H+ + NADH + 3-chlorobenzaldehyde  (cytoplasm)
   Genes: AAD4

12889. Putative aryl-alcohol dehydrogenase AAD3 (EC 1.1.1.-) (r_4175_2_rvs)
   H+ + NADH + 3-chlorobenzaldehyde => NAD + 3-chlorobenzyl alcohol  (cytoplasm)
   Genes: AAD4

12890. Putative aryl-alcohol dehydrogenase AAD3 (EC 1.1.1.-) (r_4175_3_fwd)
   NAD + 3-chlorobenzyl alcohol => H+ + NADH + 3-chlorobenzaldehyde  (cytoplasm)
   Genes: AAD10

12891. Putative aryl-alcohol dehydrogenase AAD3 (EC 1.1.1.-) (r_4175_3_rvs)
   H+ + NADH + 3-chlorobenzaldehyde => NAD + 3-chlorobenzyl alcohol  (cytoplasm)
   Genes: AAD10

12892. Putative aryl-alcohol dehydrogenase AAD3 (EC 1.1.1.-) (r_4175_4_fwd)
   NAD + 3-chlorobenzyl alcohol => H+ + NADH + 3-chlorobenzaldehyde  (cytoplasm)
   Genes: AAD14

12893. Putative aryl-alcohol dehydrogenase AAD3 (EC 1.1.1.-) (r_4175_4_rvs)
   H+ + NADH + 3-chlorobenzaldehyde => NAD + 3-chlorobenzyl alcohol  (cytoplasm)
   Genes: AAD14

12894. Putative aryl-alcohol dehydrogenase AAD3 (EC 1.1.1.-) (r_4175_5_fwd)
   NAD + 3-chlorobenzyl alcohol => H+ + NADH + 3-chlorobenzaldehyde  (cytoplasm)
   Genes: AAD15

12895. Putative aryl-alcohol dehydrogenase AAD3 (EC 1.1.1.-) (r_4175_5_rvs)
   H+ + NADH + 3-chlorobenzaldehyde => NAD + 3-chlorobenzyl alcohol  (cytoplasm)
   Genes: AAD15

12896. Putative aryl-alcohol dehydrogenase AAD3 (EC 1.1.1.-) (r_4175_6_fwd)
   NAD + 3-chlorobenzyl alcohol => H+ + NADH + 3-chlorobenzaldehyde  (cytoplasm)
   Genes: YPL088W

12897. Putative aryl-alcohol dehydrogenase AAD3 (EC 1.1.1.-) (r_4175_6_rvs)
   H+ + NADH + 3-chlorobenzaldehyde => NAD + 3-chlorobenzyl alcohol  (cytoplasm)
   Genes: YPL088W

12898. Putative aryl-alcohol dehydrogenase AAD3 (EC 1.1.1.-) (r_4176_1_fwd)
   NAD + 3-hydroxybenzyl alcohol => H+ + NADH + 3-hydroxybenzaldehyde  (cytoplasm)
   Genes: AAD3

12899. Putative aryl-alcohol dehydrogenase AAD3 (EC 1.1.1.-) (r_4176_1_rvs)
   H+ + NADH + 3-hydroxybenzaldehyde => NAD + 3-hydroxybenzyl alcohol  (cytoplasm)
   Genes: AAD3

12900. Putative aryl-alcohol dehydrogenase AAD3 (EC 1.1.1.-) (r_4176_2_fwd)
   NAD + 3-hydroxybenzyl alcohol => H+ + NADH + 3-hydroxybenzaldehyde  (cytoplasm)
   Genes: AAD4

12901. Putative aryl-alcohol dehydrogenase AAD3 (EC 1.1.1.-) (r_4176_2_rvs)
   H+ + NADH + 3-hydroxybenzaldehyde => NAD + 3-hydroxybenzyl alcohol  (cytoplasm)
   Genes: AAD4

12902. Putative aryl-alcohol dehydrogenase AAD3 (EC 1.1.1.-) (r_4176_3_fwd)
   NAD + 3-hydroxybenzyl alcohol => H+ + NADH + 3-hydroxybenzaldehyde  (cytoplasm)
   Genes: AAD10

12903. Putative aryl-alcohol dehydrogenase AAD3 (EC 1.1.1.-) (r_4176_3_rvs)
   H+ + NADH + 3-hydroxybenzaldehyde => NAD + 3-hydroxybenzyl alcohol  (cytoplasm)
   Genes: AAD10

12904. Putative aryl-alcohol dehydrogenase AAD3 (EC 1.1.1.-) (r_4176_4_fwd)
   NAD + 3-hydroxybenzyl alcohol => H+ + NADH + 3-hydroxybenzaldehyde  (cytoplasm)
   Genes: AAD14

12905. Putative aryl-alcohol dehydrogenase AAD3 (EC 1.1.1.-) (r_4176_4_rvs)
   H+ + NADH + 3-hydroxybenzaldehyde => NAD + 3-hydroxybenzyl alcohol  (cytoplasm)
   Genes: AAD14

12906. Putative aryl-alcohol dehydrogenase AAD3 (EC 1.1.1.-) (r_4176_5_fwd)
   NAD + 3-hydroxybenzyl alcohol => H+ + NADH + 3-hydroxybenzaldehyde  (cytoplasm)
   Genes: AAD15

12907. Putative aryl-alcohol dehydrogenase AAD3 (EC 1.1.1.-) (r_4176_5_rvs)
   H+ + NADH + 3-hydroxybenzaldehyde => NAD + 3-hydroxybenzyl alcohol  (cytoplasm)
   Genes: AAD15

12908. Putative aryl-alcohol dehydrogenase AAD3 (EC 1.1.1.-) (r_4176_6_fwd)
   NAD + 3-hydroxybenzyl alcohol => H+ + NADH + 3-hydroxybenzaldehyde  (cytoplasm)
   Genes: YPL088W

12909. Putative aryl-alcohol dehydrogenase AAD3 (EC 1.1.1.-) (r_4176_6_rvs)
   H+ + NADH + 3-hydroxybenzaldehyde => NAD + 3-hydroxybenzyl alcohol  (cytoplasm)
   Genes: YPL088W

12910. Putative aryl-alcohol dehydrogenase AAD3 (EC 1.1.1.-) (r_4177_1_fwd)
   NAD + 3-methylbenzyl alcohol => H+ + NADH + 3-methylbenzaldehyde  (cytoplasm)
   Genes: AAD3

12911. Putative aryl-alcohol dehydrogenase AAD3 (EC 1.1.1.-) (r_4177_1_rvs)
   H+ + NADH + 3-methylbenzaldehyde => NAD + 3-methylbenzyl alcohol  (cytoplasm)
   Genes: AAD3

12912. Putative aryl-alcohol dehydrogenase AAD3 (EC 1.1.1.-) (r_4177_2_fwd)
   NAD + 3-methylbenzyl alcohol => H+ + NADH + 3-methylbenzaldehyde  (cytoplasm)
   Genes: AAD4

12913. Putative aryl-alcohol dehydrogenase AAD3 (EC 1.1.1.-) (r_4177_2_rvs)
   H+ + NADH + 3-methylbenzaldehyde => NAD + 3-methylbenzyl alcohol  (cytoplasm)
   Genes: AAD4

12914. Putative aryl-alcohol dehydrogenase AAD3 (EC 1.1.1.-) (r_4177_3_fwd)
   NAD + 3-methylbenzyl alcohol => H+ + NADH + 3-methylbenzaldehyde  (cytoplasm)
   Genes: AAD10

12915. Putative aryl-alcohol dehydrogenase AAD3 (EC 1.1.1.-) (r_4177_3_rvs)
   H+ + NADH + 3-methylbenzaldehyde => NAD + 3-methylbenzyl alcohol  (cytoplasm)
   Genes: AAD10

12916. Putative aryl-alcohol dehydrogenase AAD3 (EC 1.1.1.-) (r_4177_4_fwd)
   NAD + 3-methylbenzyl alcohol => H+ + NADH + 3-methylbenzaldehyde  (cytoplasm)
   Genes: AAD14

12917. Putative aryl-alcohol dehydrogenase AAD3 (EC 1.1.1.-) (r_4177_4_rvs)
   H+ + NADH + 3-methylbenzaldehyde => NAD + 3-methylbenzyl alcohol  (cytoplasm)
   Genes: AAD14

12918. Putative aryl-alcohol dehydrogenase AAD3 (EC 1.1.1.-) (r_4177_5_fwd)
   NAD + 3-methylbenzyl alcohol => H+ + NADH + 3-methylbenzaldehyde  (cytoplasm)
   Genes: AAD15

12919. Putative aryl-alcohol dehydrogenase AAD3 (EC 1.1.1.-) (r_4177_5_rvs)
   H+ + NADH + 3-methylbenzaldehyde => NAD + 3-methylbenzyl alcohol  (cytoplasm)
   Genes: AAD15

12920. Putative aryl-alcohol dehydrogenase AAD3 (EC 1.1.1.-) (r_4177_6_fwd)
   NAD + 3-methylbenzyl alcohol => H+ + NADH + 3-methylbenzaldehyde  (cytoplasm)
   Genes: YPL088W

12921. Putative aryl-alcohol dehydrogenase AAD3 (EC 1.1.1.-) (r_4177_6_rvs)
   H+ + NADH + 3-methylbenzaldehyde => NAD + 3-methylbenzyl alcohol  (cytoplasm)
   Genes: YPL088W

12922. Putative aryl-alcohol dehydrogenase AAD3 (EC 1.1.1.-) (r_4178_1_fwd)
   NAD + 4-isopropylbenzyl alcohol => H+ + NADH + p-cumic aldehyde  (cytoplasm)
   Genes: AAD3

12923. Putative aryl-alcohol dehydrogenase AAD3 (EC 1.1.1.-) (r_4178_1_rvs)
   H+ + NADH + p-cumic aldehyde => NAD + 4-isopropylbenzyl alcohol  (cytoplasm)
   Genes: AAD3

12924. Putative aryl-alcohol dehydrogenase AAD3 (EC 1.1.1.-) (r_4178_2_fwd)
   NAD + 4-isopropylbenzyl alcohol => H+ + NADH + p-cumic aldehyde  (cytoplasm)
   Genes: AAD4

12925. Putative aryl-alcohol dehydrogenase AAD3 (EC 1.1.1.-) (r_4178_2_rvs)
   H+ + NADH + p-cumic aldehyde => NAD + 4-isopropylbenzyl alcohol  (cytoplasm)
   Genes: AAD4

12926. Putative aryl-alcohol dehydrogenase AAD3 (EC 1.1.1.-) (r_4178_3_fwd)
   NAD + 4-isopropylbenzyl alcohol => H+ + NADH + p-cumic aldehyde  (cytoplasm)
   Genes: AAD10

12927. Putative aryl-alcohol dehydrogenase AAD3 (EC 1.1.1.-) (r_4178_3_rvs)
   H+ + NADH + p-cumic aldehyde => NAD + 4-isopropylbenzyl alcohol  (cytoplasm)
   Genes: AAD10

12928. Putative aryl-alcohol dehydrogenase AAD3 (EC 1.1.1.-) (r_4178_4_fwd)
   NAD + 4-isopropylbenzyl alcohol => H+ + NADH + p-cumic aldehyde  (cytoplasm)
   Genes: AAD14

12929. Putative aryl-alcohol dehydrogenase AAD3 (EC 1.1.1.-) (r_4178_4_rvs)
   H+ + NADH + p-cumic aldehyde => NAD + 4-isopropylbenzyl alcohol  (cytoplasm)
   Genes: AAD14

12930. Putative aryl-alcohol dehydrogenase AAD3 (EC 1.1.1.-) (r_4178_5_fwd)
   NAD + 4-isopropylbenzyl alcohol => H+ + NADH + p-cumic aldehyde  (cytoplasm)
   Genes: AAD15

12931. Putative aryl-alcohol dehydrogenase AAD3 (EC 1.1.1.-) (r_4178_5_rvs)
   H+ + NADH + p-cumic aldehyde => NAD + 4-isopropylbenzyl alcohol  (cytoplasm)
   Genes: AAD15

12932. Putative aryl-alcohol dehydrogenase AAD3 (EC 1.1.1.-) (r_4178_6_fwd)
   NAD + 4-isopropylbenzyl alcohol => H+ + NADH + p-cumic aldehyde  (cytoplasm)
   Genes: YPL088W

12933. Putative aryl-alcohol dehydrogenase AAD3 (EC 1.1.1.-) (r_4178_6_rvs)
   H+ + NADH + p-cumic aldehyde => NAD + 4-isopropylbenzyl alcohol  (cytoplasm)
   Genes: YPL088W

12934. Putative aryl-alcohol dehydrogenase AAD3 (EC 1.1.1.-) (r_4179_1_fwd)
   NAD + 4-methylbenzyl alcohol => H+ + NADH + 4-methylbenzaldehyde  (cytoplasm)
   Genes: AAD3

12935. Putative aryl-alcohol dehydrogenase AAD3 (EC 1.1.1.-) (r_4179_1_rvs)
   H+ + NADH + 4-methylbenzaldehyde => NAD + 4-methylbenzyl alcohol  (cytoplasm)
   Genes: AAD3

12936. Putative aryl-alcohol dehydrogenase AAD3 (EC 1.1.1.-) (r_4179_2_fwd)
   NAD + 4-methylbenzyl alcohol => H+ + NADH + 4-methylbenzaldehyde  (cytoplasm)
   Genes: AAD4

12937. Putative aryl-alcohol dehydrogenase AAD3 (EC 1.1.1.-) (r_4179_2_rvs)
   H+ + NADH + 4-methylbenzaldehyde => NAD + 4-methylbenzyl alcohol  (cytoplasm)
   Genes: AAD4

12938. Putative aryl-alcohol dehydrogenase AAD3 (EC 1.1.1.-) (r_4179_3_fwd)
   NAD + 4-methylbenzyl alcohol => H+ + NADH + 4-methylbenzaldehyde  (cytoplasm)
   Genes: AAD10

12939. Putative aryl-alcohol dehydrogenase AAD3 (EC 1.1.1.-) (r_4179_3_rvs)
   H+ + NADH + 4-methylbenzaldehyde => NAD + 4-methylbenzyl alcohol  (cytoplasm)
   Genes: AAD10

12940. Putative aryl-alcohol dehydrogenase AAD3 (EC 1.1.1.-) (r_4179_4_fwd)
   NAD + 4-methylbenzyl alcohol => H+ + NADH + 4-methylbenzaldehyde  (cytoplasm)
   Genes: AAD14

12941. Putative aryl-alcohol dehydrogenase AAD3 (EC 1.1.1.-) (r_4179_4_rvs)
   H+ + NADH + 4-methylbenzaldehyde => NAD + 4-methylbenzyl alcohol  (cytoplasm)
   Genes: AAD14

12942. Putative aryl-alcohol dehydrogenase AAD3 (EC 1.1.1.-) (r_4179_5_fwd)
   NAD + 4-methylbenzyl alcohol => H+ + NADH + 4-methylbenzaldehyde  (cytoplasm)
   Genes: AAD15

12943. Putative aryl-alcohol dehydrogenase AAD3 (EC 1.1.1.-) (r_4179_5_rvs)
   H+ + NADH + 4-methylbenzaldehyde => NAD + 4-methylbenzyl alcohol  (cytoplasm)
   Genes: AAD15

12944. Putative aryl-alcohol dehydrogenase AAD3 (EC 1.1.1.-) (r_4179_6_fwd)
   NAD + 4-methylbenzyl alcohol => H+ + NADH + 4-methylbenzaldehyde  (cytoplasm)
   Genes: YPL088W

12945. Putative aryl-alcohol dehydrogenase AAD3 (EC 1.1.1.-) (r_4179_6_rvs)
   H+ + NADH + 4-methylbenzaldehyde => NAD + 4-methylbenzyl alcohol  (cytoplasm)
   Genes: YPL088W

12946. Benzyl alcohol:NAD+ oxidoreductase (r_4180_1_fwd)
   NAD + benzyl alcohol => H+ + NADH + benzaldehyde  (cytoplasm)
   Genes: AAD3

12947. Benzyl alcohol:NAD+ oxidoreductase (r_4180_1_rvs)
   H+ + NADH + benzaldehyde => NAD + benzyl alcohol  (cytoplasm)
   Genes: AAD3

12948. Benzyl alcohol:NAD+ oxidoreductase (r_4180_2_fwd)
   NAD + benzyl alcohol => H+ + NADH + benzaldehyde  (cytoplasm)
   Genes: AAD4

12949. Benzyl alcohol:NAD+ oxidoreductase (r_4180_2_rvs)
   H+ + NADH + benzaldehyde => NAD + benzyl alcohol  (cytoplasm)
   Genes: AAD4

12950. Benzyl alcohol:NAD+ oxidoreductase (r_4180_3_fwd)
   NAD + benzyl alcohol => H+ + NADH + benzaldehyde  (cytoplasm)
   Genes: AAD10

12951. Benzyl alcohol:NAD+ oxidoreductase (r_4180_3_rvs)
   H+ + NADH + benzaldehyde => NAD + benzyl alcohol  (cytoplasm)
   Genes: AAD10

12952. Benzyl alcohol:NAD+ oxidoreductase (r_4180_4_fwd)
   NAD + benzyl alcohol => H+ + NADH + benzaldehyde  (cytoplasm)
   Genes: AAD14

12953. Benzyl alcohol:NAD+ oxidoreductase (r_4180_4_rvs)
   H+ + NADH + benzaldehyde => NAD + benzyl alcohol  (cytoplasm)
   Genes: AAD14

12954. Benzyl alcohol:NAD+ oxidoreductase (r_4180_5_fwd)
   NAD + benzyl alcohol => H+ + NADH + benzaldehyde  (cytoplasm)
   Genes: AAD15

12955. Benzyl alcohol:NAD+ oxidoreductase (r_4180_5_rvs)
   H+ + NADH + benzaldehyde => NAD + benzyl alcohol  (cytoplasm)
   Genes: AAD15

12956. Benzyl alcohol:NAD+ oxidoreductase (r_4180_6_fwd)
   NAD + benzyl alcohol => H+ + NADH + benzaldehyde  (cytoplasm)
   Genes: YPL088W

12957. Benzyl alcohol:NAD+ oxidoreductase (r_4180_6_rvs)
   H+ + NADH + benzaldehyde => NAD + benzyl alcohol  (cytoplasm)
   Genes: YPL088W

12958. 4a-hydroxytetrahydrobiopterin hydro-lyase (r_4189_fwd)
   4a-Hydroxytetrahydrobiopterin => H2O + Dihydrobiopterin  (mitochondrion)
   Genes: MCO14

12959. 4a-hydroxytetrahydrobiopterin hydro-lyase (r_4189_rvs)
   H2O + Dihydrobiopterin => 4a-Hydroxytetrahydrobiopterin  (mitochondrion)
   Genes: MCO14

12960. 2-Deoxy-D-glucose 6-phosphate phosphohydrolase (r_4191_1_fwd)
   H2O + 2-deoxy-D-glucose 6-phosphate => phosphate + 2-deoxy-D-glucose  (cytoplasm)
   Genes: DOG2

12961. 2-Deoxy-D-glucose 6-phosphate phosphohydrolase (r_4191_1_rvs)
   phosphate + 2-deoxy-D-glucose => H2O + 2-deoxy-D-glucose 6-phosphate  (cytoplasm)
   Genes: DOG2

12962. 2-Deoxy-D-glucose 6-phosphate phosphohydrolase (r_4191_2_fwd)
   H2O + 2-deoxy-D-glucose 6-phosphate => phosphate + 2-deoxy-D-glucose  (cytoplasm)
   Genes: DOG1

12963. 2-Deoxy-D-glucose 6-phosphate phosphohydrolase (r_4191_2_rvs)
   phosphate + 2-deoxy-D-glucose => H2O + 2-deoxy-D-glucose 6-phosphate  (cytoplasm)
   Genes: DOG1

12964. S-Adenosyl-L-methionine:histone-L-lysine N6-methyltransferase (r_4193_1_fwd)
   S-adenosyl-L-methionine + L-lysine-[histone] => H+ + S-adenosyl-L-homocysteine + N6-methyl-L-lysine-[histone]  (nucleus)
   Genes: SET1

12965. S-Adenosyl-L-methionine:histone-L-lysine N6-methyltransferase (r_4193_1_rvs)
   H+ + S-adenosyl-L-homocysteine + N6-methyl-L-lysine-[histone] => S-adenosyl-L-methionine + L-lysine-[histone]  (nucleus)
   Genes: SET1

12966. S-Adenosyl-L-methionine:histone-L-lysine N6-methyltransferase (r_4193_2_fwd)
   S-adenosyl-L-methionine + L-lysine-[histone] => H+ + S-adenosyl-L-homocysteine + N6-methyl-L-lysine-[histone]  (nucleus)
   Genes: DOT1

12967. S-Adenosyl-L-methionine:histone-L-lysine N6-methyltransferase (r_4193_2_rvs)
   H+ + S-adenosyl-L-homocysteine + N6-methyl-L-lysine-[histone] => S-adenosyl-L-methionine + L-lysine-[histone]  (nucleus)
   Genes: DOT1

12968. S-Adenosyl-L-methionine:histone-L-lysine N6-methyltransferase (r_4193_3_fwd)
   S-adenosyl-L-methionine + L-lysine-[histone] => H+ + S-adenosyl-L-homocysteine + N6-methyl-L-lysine-[histone]  (nucleus)
   Genes: SET2

12969. S-Adenosyl-L-methionine:histone-L-lysine N6-methyltransferase (r_4193_3_rvs)
   H+ + S-adenosyl-L-homocysteine + N6-methyl-L-lysine-[histone] => S-adenosyl-L-methionine + L-lysine-[histone]  (nucleus)
   Genes: SET2

12970. NADH:ferricytochrome-b5 oxidoreductase (r_4196_1_fwd)
   NADH + 2 Ferricytochrome b5 => H+ + NAD + 2 Ferrocytochrome b5  (endoplasmic reticulum)
   Genes: CBR1

12971. NADH:ferricytochrome-b5 oxidoreductase (r_4196_1_rvs)
   H+ + NAD + 2 Ferrocytochrome b5 => NADH + 2 Ferricytochrome b5  (endoplasmic reticulum)
   Genes: CBR1

12972. NADH:ferricytochrome-b5 oxidoreductase (r_4196_2_fwd)
   NADH + 2 Ferricytochrome b5 => H+ + NAD + 2 Ferrocytochrome b5  (endoplasmic reticulum)
   Genes: PGA3

12973. NADH:ferricytochrome-b5 oxidoreductase (r_4196_2_rvs)
   H+ + NAD + 2 Ferrocytochrome b5 => NADH + 2 Ferricytochrome b5  (endoplasmic reticulum)
   Genes: PGA3

12974. NADH-cytochrome b5 reductase 1 (EC 1.6.2.2) (Microsomal cytochrome b reductase) (P35) (r_4197_1_fwd)
   NADH + 2 Ferricytochrome b5 => H+ + NAD + 2 Ferrocytochrome b5  (mitochondrion)
   Genes: CBR1

12975. NADH-cytochrome b5 reductase 1 (EC 1.6.2.2) (Microsomal cytochrome b reductase) (P35) (r_4197_1_rvs)
   H+ + NAD + 2 Ferrocytochrome b5 => NADH + 2 Ferricytochrome b5  (mitochondrion)
   Genes: CBR1

12976. NADH-cytochrome b5 reductase 1 (EC 1.6.2.2) (Microsomal cytochrome b reductase) (P35) (r_4197_2_fwd)
   NADH + 2 Ferricytochrome b5 => H+ + NAD + 2 Ferrocytochrome b5  (mitochondrion)
   Genes: MCR1

12977. NADH-cytochrome b5 reductase 1 (EC 1.6.2.2) (Microsomal cytochrome b reductase) (P35) (r_4197_2_rvs)
   H+ + NAD + 2 Ferrocytochrome b5 => NADH + 2 Ferricytochrome b5  (mitochondrion)
   Genes: MCR1